Glutathione metabolism in an organism or community that the file does not name
Subsystem of Model Exported from COBRA Toolbox (emilpaulitz/PCM), a genome-scale metabolic model of an organism or community that the file does not name. It holds 10 reactions and 7 genes.

reaction | equation | compartment | EC | gene rule | PMID
R00115: glutathione:NADP+ oxidoreductase | NADPH + H+, proton + Glutathione disulfide + 0.28052 prot_G00880 => NADP+ + 2 Glutathione | chloroplast | 1.8.1.7 | ATTul_0_3G49620 | -
R00274: glutathione:hydrogen-peroxide oxidoreductase | Hydrogen peroxide + 2 Glutathione + 0.0106857 prot_Q9SZ54 => 2 H2O, water + Glutathione disulfide | chloroplast | 1.11.1.9 | At4g31870 | -
R00494: glutathione gamma-glutamylaminopeptidase | H2O, water + Glutathione + 0.447474 prot_standard => Glutamate + Cys-Gly | chloroplast | 3.4.19.13 | - | -
R00894: L-glutamate:L-cysteine gamma-ligase (ADP-forming) | Adenosine 5-triphosphate + Glutamate + Cysteine + 2.04857 prot_G01076 => Adenosine 5-diphosphate + Orthophosphate + gamma-L-Glutamyl-L-cysteine | chloroplast | 6.3.2.2 | ATTul_0_4G30510 | -
R00497: gamma-L-glutamyl-L-cysteine:glycine ligase (ADP-forming) | Adenosine 5-triphosphate + Glycine + gamma-L-Glutamyl-L-cysteine + 1.06773 prot_P46416 => Adenosine 5-diphosphate + Orthophosphate + Glutathione + 2 H+, proton | chloroplast | 6.3.2.3 | At5g27380 | -
R01108: glutathione:dehydroascorbate oxidoreductase | 2 Glutathione + Dehydroascorbate + 7.93404e-05 prot_Q8LE52 => Ascorbate + Glutathione disulfide | chloroplast | 1.8.5.1 | At5g16710 | -
R00899_EXP_1: L-cysteinylglycine dipeptidase | H2O, water + Cys-Gly + 0.143914 prot_Q8RX72 => Glycine + Cysteine | chloroplast | 3.4.11.1, 3.4.11.2, 3.4.11.23, 3.4.13.- | At4g30910 | -
R00899_EXP_2: L-cysteinylglycine dipeptidase | H2O, water + Cys-Gly + 0.143954 prot_Q944P7 => Glycine + Cysteine | chloroplast | 3.4.11.1, 3.4.11.2, 3.4.11.23, 3.4.13.- | At4g30920 | -
R00267: Isocitrate:NADP+ oxidoreductase (decarboxylating) | NADP+ + Isocitrate + 0.447474 prot_standard => NADPH + alpha-Ketoglutarate, 2-Oxoglutarate + CO2, carbon dioxide | chloroplast | 1.1.1.42 | - | -
R00267_REV: Isocitrate:NADP+ oxidoreductase (decarboxylating) (reversible) | NADPH + alpha-Ketoglutarate, 2-Oxoglutarate + CO2, carbon dioxide + 0.447474 prot_standard => NADP+ + Isocitrate | chloroplast | 1.1.1.42 | - | -